Cardiolipin Biosynthesis CL(18:1(11Z)/18:1(11Z)/22:6(4Z,7Z,10Z,13Z,16Z,19Z)/16:0) (SMP0078794, PW079810)

Organism: Bos taurus
Category: Metabolic

Reactions
1. NADH + Dihydroxyacetone phosphate + Hydrogen Ion => NAD + Glycerol 3-phosphate; catalyst: Glycerol-3-phosphate dehydrogenase [NAD(+)], cytoplasmic (GPD1)
2. Glycerol 3-phosphate + cis-Vaccenoyl-CoA => Coenzyme A + LPA(18:1(11Z)/0:0); catalyst: Dihydroxyacetone phosphate acyltransferase (GNPAT)
3. LPA(18:1(11Z)/0:0) + cis-Vaccenoyl-CoA => Coenzyme A + PA(18:1(11Z)/18:1(11Z)); catalyst: 1-acyl-sn-glycerol-3-phosphate acyltransferase delta (AGPAT4)
4. Transport: PA(18:1(11Z)/18:1(11Z)) [Mitochondrial Outer Membrane] => PA(18:1(11Z)/18:1(11Z)) [Mitochondrial Inner Membrane]
5. Cytidine triphosphate + PA(18:1(11Z)/18:1(11Z)) => Pyrophosphate + CDP-DG(18:1(11Z)/18:1(11Z)); catalyst: Phosphatidate cytidylyltransferase 2 (CDS2); EC 2.7.7.41
6. CDP-DG(18:1(11Z)/18:1(11Z)) + Glycerol 3-phosphate => Cytidine monophosphate + PGP(18:1(11Z)/18:1(11Z)); catalyst: CDP-diacylglycerol--glycerol-3-phosphate 3-phosphatidyltransferase, mitochondrial (PGS1); EC 2.7.8.5
7. Water + PGP(18:1(11Z)/18:1(11Z)) => Phosphate + PG(18:1(11Z)/18:1(11Z)); catalyst: Protein tyrosine phosphatase, mitochondrial 1 (PTPMT1)
8. CDP-DG(22:6(4Z,7Z,10Z,13Z,16Z,19Z)/16:0) + PG(18:1(11Z)/18:1(11Z)) => Cytidine monophosphate + CL(18:1(11Z)/18:1(11Z)/22:6(4Z,7Z,10Z,13Z,16Z,19Z)/16:0); catalyst: CRLS1 protein (CRLS1)

Linked pathways
Glycolysis via Dihydroxyacetone phosphate

Proteins
Glycerol-3-phosphate dehydrogenase [NAD(+)], cytoplasmic (GPD1, Q5EA88); Phosphatidate cytidylyltransferase 2 (CDS2, A0JNC1); Dihydroxyacetone phosphate acyltransferase (GNPAT, A4IF87); CDP-diacylglycerol--glycerol-3-phosphate 3-phosphatidyltransferase, mitochondrial (PGS1, Q2KJ28); CRLS1 protein (CRLS1, A5PJS7); Protein tyrosine phosphatase, mitochondrial 1 (PTPMT1, Q2NKZ7); 1-acyl-sn-glycerol-3-phosphate acyltransferase delta (AGPAT4, Q5E9R2)

Metabolites
CDP-DG(18:1(11Z)/18:1(11Z)); CDP-DG(22:6(4Z,7Z,10Z,13Z,16Z,19Z)/16:0); CL(18:1(11Z)/18:1(11Z)/22:6(4Z,7Z,10Z,13Z,16Z,19Z)/16:0); Coenzyme A; Cytidine monophosphate; Cytidine triphosphate; Dihydroxyacetone phosphate; Glycerol 3-phosphate; Hydrogen Ion; LPA(18:1(11Z)/0:0); NAD; NADH; PA(18:1(11Z)/18:1(11Z)); PG(18:1(11Z)/18:1(11Z)); PGP(18:1(11Z)/18:1(11Z)); Phosphate; Pyrophosphate; Water; cis-Vaccenoyl-CoA

Description
Cardiolipin (CL) is an important component of the inner mitochondrial membrane where it constitutes about 20% of the total lipid composition. It is essential for the optimal function of numerous enzymes that are involved in mitochondrial energy metabolism. (Wikipedia) Cardiolipin biosynthesis occurs mainly in the mitochondria, but there also exists an alternative synthesis route for CDP-diacylglycerol that takes place in the endoplasmic reticulum. This second route may supplement this pathway. All membrane-localized enzymes are coloured dark green in the image. First, dihydroxyacetone phosphate (or glycerone phosphate) from glycolysis is used by the cytosolic enzyme glycerol-3-phosphate dehydrogenase [NAD(+)] to synthesize sn-glycerol 3-phosphate. Second, the mitochondrial outer membrane enzyme glycerol-3-phosphate acyltransferase esterifies an acyl-group to the sn-1 position of sn-glycerol 3-phosphate to form 1-acyl-sn-glycerol 3-phosphate (lysophosphatidic acid or LPA). Third, the enzyme 1-acyl-sn-glycerol-3-phosphate acyltransferase converts LPA into phosphatidic acid (PA or 1,2-diacyl-sn-glycerol 3-phosphate) by esterifying an acyl-group to the sn-2 position of the glycerol backbone. PA is then transferred to the inner mitochondrial membrane to continue cardiolipin synthesis. Fourth, magnesium-dependent phosphatidate cytidylyltransferase catalyzes the conversion of PA into CDP-diacylglycerol. Fifth, CDP-diacylglycerol--glycerol-3-phosphate 3-phosphatidyltransferase synthesizes phosphatidylglycerophosphate (PGP). Sixth, phosphatidylglycerophosphatase and protein-tyrosine phosphatase dephosphorylates PGP to form phosphatidylglycerol (PG). Last, cardiolipin synthase catalyzes the synthesis of cardiolipin by transferring a phosphatidyl group from a second CDP-diacylglycerol to PG. It requires a divalent metal cation cofactor.